One subsystem of The Consensus Genome-Scale Metabolic Model of Yeast (hongzhonglu/digital_cell_course), a genome-scale metabolic model of Saccharomyces cerevisiae S288C: 10 reactions and 7 genes.

1. aldehyde dehydrogenase (tryptophol, NAD), EC 1.1.1.-, 1.1.1.1, 1.1.1.284
   H+ + indol-3-ylacetaldehyde + NADH → NAD + tryptophol  (cytoplasm)
   Genes: ADH5 [YBR145W] or SFA1 [YDL168W] or ADH1 [YOL086C]
   Evidence: PMID 12702265
   KEGG R02679; MetaNetX MNXR95724

2. aldehyde dehydrogenase (tryptophol, NAD), EC 1.1.1.1
   H+ + indol-3-ylacetaldehyde + NADH → NAD + tryptophol  (mitochondrion)
   Genes: ADH4 [YGL256W] or ADH3 [YMR083W]
   Evidence: PMID 12499363
   KEGG R02679; MetaNetX MNXR95724

3. formaldehyde dehydrogenase, EC 1.1.1.-, 1.1.1.1, 1.1.1.284
   formaldehyde + glutathione + NAD → H+ + NADH + S-formylglutathione  (cytoplasm)
   Genes: SFA1 [YDL168W]
   MetaNetX MNXR99236

4. tyrosine transaminase, EC 2.6.1.39, 2.6.1.57
   3-(4-hydroxyphenyl)pyruvate + L-glutamate ⇌ 2-oxoglutarate + L-tyrosine  (cytoplasm)
   Genes: ARO8 [YGL202W]
   Evidence: PMID 9491082, 9491083
   KEGG R00734; MetaNetX MNXR105000

5. tyrosine transaminase, EC 2.6.1.1
   3-(4-hydroxyphenyl)pyruvate + L-glutamate → 2-oxoglutarate + L-tyrosine  (peroxisome)
   Genes: AAT2 [YLR027C]
   KEGG R00734; MetaNetX MNXR105000

6. acid phosphatase / phosphotransferase
   H2O + O(4)-phospho-L-tyrosine → L-tyrosine + phosphate  (cytoplasm)
   MetaNetX MNXR104998
   Note: added after the Biolog update (PR #149); rhea:30863;O(4)-phospho-L-tyrosine_P Source

7. 4-Hydroxyphenylpyruvate:oxygen oxidoreductase (hydroxylating,decarboxylating), EC 1.13.11.27
   3-(4-hydroxyphenyl)pyruvate + oxygen → CO2 + homogentisate  (cytoplasm)
   KEGG R02521; MetaNetX MNXR94843
   Note: added after the Biolog update (PR #149); rhea:16189;L-tyrosine_N Source

8. Homogentisate:oxygen 1,2-oxidoreductase (decyclizing), EC 1.13.11.5
   oxygen + homogentisate → H+ + 4-maleylacetoacetate  (cytoplasm)
   KEGG R02519; MetaNetX MNXR100628
   Note: added after the Biolog update (PR #149); rhea:15449;L-tyrosine_N Source

9. 4-Maleylacetoacetate cis-trans-isomerase, EC 5.2.1.2
   4-maleylacetoacetate → 4-fumarylacetoacetate  (cytoplasm)
   KEGG R03181; MetaNetX MNXR101325
   Note: added after the Biolog update (PR #149); rhea:14817;L-tyrosine_N Source

10. 4-fumarylacetoacetate fumarylhydrolase, EC 3.7.1.2
   H2O + 4-fumarylacetoacetate → fumarate + H+ + acetoacetate  (cytoplasm)
   KEGG R01364; MetaNetX MNXR99706
   Note: added after the Biolog update (PR #149); rhea:10244;L-tyrosine_N Source

Subsystem: Tyrosine metabolism